Pathway: 2-Oxocarboxylic acid metabolism - Paracoccus marcusii
KEGG pathway pmau01210
Organism: Paracoccus marcusii (Prokaryotes > Bacteria > Alphaproteobacteria > Paracoccus)
Projected from a reference pathway through KEGG orthologs, so not all of it need apply to this organism.
Class: Pathway map

[Valine/isoleucine biosynthesis, pyruvate => valine / 2-oxobutanoate => isoleucine (module M00019, complete in this genome)]
(1) Pyruvate => (S)-2-Acetolactate. (S)-2-Acetolactate + CO2 <=> 2 Pyruvate (R00226, EC 2.2.1.6). Catalysed by acetolactate synthase I/II/III large subunit: ilvI (CP157_00904), ilvG (CP157_02842); acetolactate synthase I/III small subunit: ilvH (CP157_00903).
(2) (S)-2-Acetolactate <=> 3-Hydroxy-3-methyl-2-oxobutanoic acid (R05071, EC 1.1.1.86). Catalysed by ketol-acid reductoisomerase: ilvC (CP157_02605).
(3) 3-Hydroxy-3-methyl-2-oxobutanoic acid => (R)-2,3-Dihydroxy-3-methylbutanoate. (R)-2,3-Dihydroxy-3-methylbutanoate + NADP+ <=> 3-Hydroxy-3-methyl-2-oxobutanoic acid + NADPH + H+ (R04440, EC 1.1.1.86). Catalysed by ketol-acid reductoisomerase: ilvC.
  Alternative to steps 2-3: (S)-2-Acetolactate => (R)-2,3-Dihydroxy-3-methylbutanoate. (R)-2,3-Dihydroxy-3-methylbutanoate + NADP+ <=> (S)-2-Acetolactate + NADPH + H+ (R04439, EC 1.1.1.86). Catalysed by ketol-acid reductoisomerase: ilvC.
(4) (R)-2,3-Dihydroxy-3-methylbutanoate => 3-Methyl-2-oxobutanoic acid. (R)-2,3-Dihydroxy-3-methylbutanoate <=> 3-Methyl-2-oxobutanoic acid + H2O (R04441, EC 4.2.1.9). Catalysed by dihydroxy-acid dehydratase: ilvD (CP157_02609).
(5) 3-Methyl-2-oxobutanoic acid <=> L-Valine. L-Valine + 2-Oxoglutarate <=> 3-Methyl-2-oxobutanoic acid + L-Glutamate (R01214, EC 2.6.1.42). Catalysed by branched-chain amino acid aminotransferase: ilvE_1 (CP157_00352).
(6) New starting compound: 2-Oxobutanoate => (S)-2-Aceto-2-hydroxybutanoate. Pyruvate + 2-Oxobutanoate <=> (S)-2-Aceto-2-hydroxybutanoate + CO2 (R08648, EC 2.2.1.6). Catalysed by acetolactate synthase I/II/III large subunit: ilvI, ilvG; acetolactate synthase I/III small subunit: ilvH.
(7) (S)-2-Aceto-2-hydroxybutanoate <=> (R)-3-Hydroxy-3-methyl-2-oxopentanoate (R05069, EC 1.1.1.86). Catalysed by ketol-acid reductoisomerase: ilvC.
(8) (R)-3-Hydroxy-3-methyl-2-oxopentanoate => (R)-2,3-Dihydroxy-3-methylpentanoate. (R)-2,3-Dihydroxy-3-methylpentanoate + NADP+ <=> (R)-3-Hydroxy-3-methyl-2-oxopentanoate + NADPH + H+ (R05068, EC 1.1.1.86). Catalysed by ketol-acid reductoisomerase: ilvC.
(9) (R)-2,3-Dihydroxy-3-methylpentanoate => (S)-3-Methyl-2-oxopentanoic acid. (R)-2,3-Dihydroxy-3-methylpentanoate <=> (S)-3-Methyl-2-oxopentanoic acid + H2O (R05070, EC 4.2.1.9). Catalysed by dihydroxy-acid dehydratase: ilvD.
(10) (S)-3-Methyl-2-oxopentanoic acid <=> L-Isoleucine. L-Isoleucine + 2-Oxoglutarate <=> (S)-3-Methyl-2-oxopentanoic acid + L-Glutamate (R02199, EC 2.6.1.42). Catalysed by branched-chain amino acid aminotransferase: ilvE_1.

[Citrate cycle, first carbon oxidation, oxaloacetate => 2-oxoglutarate (module M00010, complete in this genome)]
(1) Oxaloacetate + Acetyl-CoA => Citrate. Citrate + CoA <=> Acetyl-CoA + H2O + Oxaloacetate (R00351, EC 2.3.3.1). Catalysed by citrate synthase: gltA (CP157_02547).
(2) Citrate => Isocitrate. Citrate <=> cis-Aconitate + H2O (R01325, EC 4.2.1.3). Catalysed by aconitate hydratase A / 2-methylisocitrate dehydratase: acnA (CP157_02097). Then: Isocitrate <=> cis-Aconitate + H2O (R01900, EC 4.2.1.3). Catalysed by aconitate hydratase A / 2-methylisocitrate dehydratase: acnA. Alternatively: Citrate <=> Isocitrate (R01324, EC 4.2.1.3). Catalysed by aconitate hydratase A / 2-methylisocitrate dehydratase: acnA.
(3) Isocitrate => 2-Oxoglutarate. Isocitrate + NADP+ <=> Oxalosuccinate + NADPH + H+ (R01899, EC 1.1.1.42). Catalysed by isocitrate dehydrogenase: icd_1 (CP157_00556), icd_2 (CP157_03306). Then: Oxalosuccinate <=> 2-Oxoglutarate + CO2 (R00268, EC 1.1.1.42). Catalysed by isocitrate dehydrogenase: icd_1, icd_2. Alternatively: Isocitrate + NADP+ <=> 2-Oxoglutarate + CO2 + NADPH + H+ (R00267, EC 1.1.1.42). Catalysed by isocitrate dehydrogenase: icd_1, icd_2.

[Ornithine biosynthesis, glutamate => ornithine (module M00028, complete in this genome)]
(1) L-Glutamate => N-Acetyl-L-glutamate. Acetyl-CoA + L-Glutamate <=> CoA + N-Acetyl-L-glutamate (R00259, EC 2.3.1.1). Catalysed by glutamate N-acetyltransferase / amino-acid N-acetyltransferase: argJ (CP157_02714).
(2) N-Acetyl-L-glutamate => N-Acetyl-L-glutamate 5-phosphate. ATP + N-Acetyl-L-glutamate <=> ADP + N-Acetyl-L-glutamate 5-phosphate (R02649, EC 2.7.2.8). Catalysed by acetylglutamate kinase: argB (CP157_02431).
(3) N-Acetyl-L-glutamate 5-phosphate => N-Acetyl-L-glutamate 5-semialdehyde. N-Acetyl-L-glutamate 5-semialdehyde + Orthophosphate + NADP+ <=> N-Acetyl-L-glutamate 5-phosphate + NADPH + H+ (R03443, EC 1.2.1.38). Catalysed by N-acetyl-gamma-glutamyl-phosphate reductase: argC_1 (CP157_01181), argC_2 (CP157_03084).
(4) N-Acetyl-L-glutamate 5-semialdehyde => N-Acetylornithine. N-Acetylornithine + 2-Oxoglutarate <=> N-Acetyl-L-glutamate 5-semialdehyde + L-Glutamate (R02283, EC 2.6.1.11). Catalysed by acetylornithine/N-succinyldiaminopimelate aminotransferase: aruC (CP157_02494).
(5) N-Acetylornithine => L-Ornithine. N-Acetylornithine + H2O <=> Acetate + L-Ornithine (R00669, EC 3.5.1.16). Catalysed by acetylornithine deacetylase: argE (CP157_03121). Alternatively: N-Acetylornithine + L-Glutamate <=> L-Ornithine + N-Acetyl-L-glutamate (R02282, EC 2.3.1.35). Catalysed by glutamate N-acetyltransferase / amino-acid N-acetyltransferase: argJ.

[Leucine biosynthesis, 2-oxoisovalerate => 2-oxoisocaproate (module M00432, complete in this genome)]
(1) 3-Methyl-2-oxobutanoic acid + Acetyl-CoA => alpha-Isopropylmalate. alpha-Isopropylmalate + CoA <=> Acetyl-CoA + 3-Methyl-2-oxobutanoic acid + H2O (R01213, EC 2.3.3.13). Catalysed by 2-isopropylmalate synthase: leuA (CP157_02513).
(2) alpha-Isopropylmalate => (2R,3S)-3-Isopropylmalate. alpha-Isopropylmalate <=> 2-Isopropylmaleate + H2O (R03968, EC 4.2.1.33). Catalysed by 3-isopropylmalate/(R)-2-methylmalate dehydratase large subunit: leuC (CP157_02942); 3-isopropylmalate/(R)-2-methylmalate dehydratase small subunit: leuD1 (CP157_02943). Then: (2R,3S)-3-Isopropylmalate <=> 2-Isopropylmaleate + H2O (R04001, EC 4.2.1.33). Catalysed by 3-isopropylmalate/(R)-2-methylmalate dehydratase large subunit: leuC; 3-isopropylmalate/(R)-2-methylmalate dehydratase small subunit: leuD1.
(3) (2R,3S)-3-Isopropylmalate => 4-Methyl-2-oxopentanoate. (2R,3S)-3-Isopropylmalate + NAD+ <=> (2S)-2-Isopropyl-3-oxosuccinate + NADH + H+ (R04426, EC 1.1.1.85). Catalysed by 3-isopropylmalate dehydrogenase: leuB (CP157_00131), hicd (CP157_03187). Then: 4-Methyl-2-oxopentanoate + CO2 <=> (2S)-2-Isopropyl-3-oxosuccinate (R01652). Non-enzymatic.

[Isoleucine biosynthesis, pyruvate => 2-oxobutanoate (module M00535, partly present)]
(1) Pyruvate => (R)-2-Methylmalate. Reaction R07399. No gene is listed for this step.
(2) (R)-2-Methylmalate => 2-Methylmaleate. (R)-2-Methylmalate <=> 2-Methylmaleate + H2O (R03896, EC 4.2.1.35). Catalysed by 3-isopropylmalate/(R)-2-methylmalate dehydratase large subunit: leuC; 3-isopropylmalate/(R)-2-methylmalate dehydratase small subunit: leuD1.
(3) 2-Methylmaleate => D-erythro-3-Methylmalate. 2-Methylmaleate + H2O <=> D-erythro-3-Methylmalate (R03898, EC 4.2.1.35). Catalysed by 3-isopropylmalate/(R)-2-methylmalate dehydratase large subunit: leuC; 3-isopropylmalate/(R)-2-methylmalate dehydratase small subunit: leuD1.
(4) D-erythro-3-Methylmalate => 2-Oxobutanoate. 2-Oxobutanoate + CO2 + NADH + H+ <=> D-erythro-3-Methylmalate + NAD+ (R00994, EC 1.1.1.85). Catalysed by 3-isopropylmalate dehydrogenase: leuB, hicd.

[Further reactions]
  4-Phospho-L-aspartate => L-Aspartate 4-semialdehyde. L-Aspartate 4-semialdehyde + Orthophosphate + NADP+ <=> 4-Phospho-L-aspartate + NADPH + H+ (R02291, EC 1.2.1.11). Catalysed by aspartate-semialdehyde dehydrogenase: asd2 (CP157_00125).
  L-Aspartate 4-semialdehyde => L-2,4-Diaminobutanoate. L-Glutamate + L-Aspartate 4-semialdehyde <=> 2-Oxoglutarate + L-2,4-Diaminobutanoate (R06977, EC 2.6.1.76). Catalysed by diaminobutyrate-2-oxoglutarate transaminase: ectB (CP157_01020).
  Links 2-Oxoglutarate + L-Phenylalanine and L-Glutamate + Phenylpyruvate. L-Phenylalanine + 2-Oxoglutarate <=> Phenylpyruvate + L-Glutamate (R00694, EC 2.6.1.1). Catalysed by aspartate aminotransferase: CP157_01332; aspartate aminotransferase: tyrB (CP157_02838).
  Links 2-Oxoglutarate + L-Tyrosine and L-Glutamate + 3-(4-Hydroxyphenyl)pyruvate. L-Tyrosine + 2-Oxoglutarate <=> 3-(4-Hydroxyphenyl)pyruvate + L-Glutamate (R00734, EC 2.6.1.1). Catalysed by aspartate aminotransferase: CP157_01332; aspartate aminotransferase: tyrB.
  2-Oxoglutarate => Succinyl-CoA. 2-Oxoglutarate + CoA + NAD+ <=> Succinyl-CoA + CO2 + NADH + H+ (R08549, EC 1.2.1.105). Catalysed by 2-oxoglutarate dehydrogenase E1 component: sucA (CP157_01946); dihydrolipoyl dehydrogenase: lpd (CP157_00988), lpd3 (CP157_01950), pdhD (CP157_03407); 2-oxoglutarate dehydrogenase E2 component (dihydrolipoamide succinyltransferase): sucB (CP157_01947).
  2-Oxoadipate => Glutaryl-CoA. 2-Oxoadipate + CoA + NAD+ <=> Glutaryl-CoA + CO2 + NADH + H+ (R01933, EC 1.2.1.-). Catalysed by dihydrolipoyl dehydrogenase: lpd, lpd3, pdhD; 2-oxoglutarate dehydrogenase E2 component (dihydrolipoamide succinyltransferase): sucB.
  Pyruvate => Acetyl-CoA. Pyruvate + CoA + NAD+ <=> Acetyl-CoA + CO2 + NADH + H+ (R00209, EC 1.2.1.104). Catalysed by pyruvate dehydrogenase E1 component subunit alpha: acoA (CP157_00641); pyruvate dehydrogenase E1 component subunit beta: bfmBAB (CP157_00640); dihydrolipoyl dehydrogenase: lpd, lpd3, pdhD; pyruvate dehydrogenase E2 component (dihydrolipoyllysine-residue acetyltransferase): pdhC (CP157_00639).
  3-Methyl-2-oxobutanoic acid => 2-Methylpropanoyl-CoA. 3-Methyl-2-oxobutanoic acid + CoA + NAD+ <=> 2-Methylpropanoyl-CoA + CO2 + NADH + H+ (R01210, EC 1.2.1.25). Catalysed by dihydrolipoyl dehydrogenase: lpd, lpd3, pdhD.
  2-Oxobutanoate <=> (S)-2-Aminobutanoate. (S)-2-Aminobutanoate + 2-Oxoglutarate <=> 2-Oxobutanoate + L-Glutamate (R10991, EC 2.6.1.42). Catalysed by branched-chain amino acid aminotransferase: ilvE_1.
  (S)-3-Methyl-2-oxopentanoic acid => (S)-2-Methylbutanoyl-CoA. (S)-3-Methyl-2-oxopentanoic acid + CoA + NAD+ <=> (S)-2-Methylbutanoyl-CoA + CO2 + NADH + H+ (R03171, EC 1.2.1.25). Catalysed by dihydrolipoyl dehydrogenase: lpd, lpd3, pdhD.
  Oxaloacetate <=> L-Aspartate. L-Aspartate + 2-Oxoglutarate <=> Oxaloacetate + L-Glutamate (R00355, EC 2.6.1.1). Catalysed by aspartate aminotransferase: CP157_01332; aspartate aminotransferase: tyrB.
  alpha-Isopropylmalate => (2R,3S)-3-Isopropylmalate. (2R,3S)-3-Isopropylmalate <=> alpha-Isopropylmalate (R10170, EC 4.2.1.33). Catalysed by 3-isopropylmalate/(R)-2-methylmalate dehydratase large subunit: leuC; 3-isopropylmalate/(R)-2-methylmalate dehydratase small subunit: leuD1.
  (2R,3S)-3-Isopropylmalate => 4-Methyl-2-oxopentanoate. (2R,3S)-3-Isopropylmalate + NAD+ <=> 4-Methyl-2-oxopentanoate + CO2 + NADH + H+ (R10052, EC 1.1.1.85). Catalysed by 3-isopropylmalate dehydrogenase: leuB, hicd.
  4-Methyl-2-oxopentanoate <=> L-Leucine. L-Leucine + 2-Oxoglutarate <=> 4-Methyl-2-oxopentanoate + L-Glutamate (R01090, EC 2.6.1.42). Catalysed by branched-chain amino acid aminotransferase: ilvE_1.
  4-Methyl-2-oxopentanoate => 3-Methylbutanoyl-CoA. 4-Methyl-2-oxopentanoate + CoA + NAD+ <=> 3-Methylbutanoyl-CoA + CO2 + NADH + H+ (R01651, EC 1.2.1.25). Catalysed by dihydrolipoyl dehydrogenase: lpd, lpd3, pdhD.
  L-Alanine <=> Pyruvate. L-Alanine + Glyoxylate <=> Pyruvate + Glycine (R00369, EC 2.6.1.44). Catalysed by alanine-glyoxylate transaminase / serine-glyoxylate transaminase / serine-pyruvate transaminase: sgaA_1 (CP157_02675).
  2-(2'-Methylthio)ethylmalic acid <=> 3-(2'-Methylthio)ethylmalic acid (R08620, EC 4.2.1.170). Catalysed by 3-isopropylmalate/(R)-2-methylmalate dehydratase large subunit: leuC.
  Links 2-Oxo-5-methylthiopentanoic acid and Homomethionine. 2-Oxo-5-methylthiopentanoic acid + L-Amino acid <=> Homomethionine + 2-Oxo acid (R08622, EC 2.6.1.-). Catalysed by branched-chain amino acid aminotransferase: ilvE_1.
  2-(3'-Methylthio)propylmalic acid <=> 3-(3'-Methylthio)propylmalic acid (R08624, EC 4.2.1.170). Catalysed by 3-isopropylmalate/(R)-2-methylmalate dehydratase large subunit: leuC.
  Links 2-Oxo-6-methylthiohexanoic acid and Dihomomethionine. 2-Oxo-6-methylthiohexanoic acid + L-Amino acid <=> Dihomomethionine + 2-Oxo acid (R08626, EC 2.6.1.-). Catalysed by branched-chain amino acid aminotransferase: ilvE_1.
  2-(4'-Methylthio)butylmalic acid <=> 3-(4'-Methylthio)butylmalic acid (R08628, EC 4.2.1.170). Catalysed by 3-isopropylmalate/(R)-2-methylmalate dehydratase large subunit: leuC.
  2-(5'-Methylthio)pentylmalic acid <=> 3-(5'-Methylthio)pentylmalic acid (R08634, EC 4.2.1.170). Catalysed by 3-isopropylmalate/(R)-2-methylmalate dehydratase large subunit: leuC.
  2-(6'-Methylthio)hexylmalic acid <=> 3-(6'-Methylthio)hexylmalic acid (R08641, EC 4.2.1.170). Catalysed by 3-isopropylmalate/(R)-2-methylmalate dehydratase large subunit: leuC.
  2-(7'-Methylthio)heptylmalic acid <=> 3-(7'-Methylthio)heptylmalic acid (R08645, EC 4.2.1.170). Catalysed by 3-isopropylmalate/(R)-2-methylmalate dehydratase large subunit: leuC.

[Modules complete in this genome]
  Valine/isoleucine biosynthesis, pyruvate => valine / 2-oxobutanoate => isoleucine (M00019)
  Ornithine biosynthesis, glutamate => ornithine (M00028)
  Ectoine biosynthesis, aspartate => ectoine (M00033)
  Citrate cycle, first carbon oxidation, oxaloacetate => 2-oxoglutarate (M00010)
  Citrate cycle, second carbon oxidation, 2-oxoglutarate => oxaloacetate (M00011)
  Leucine biosynthesis, 2-oxoisovalerate => 2-oxoisocaproate (M00432)
  Pyruvate oxidation, pyruvate => acetyl-CoA (M00307)
